One subsystem of model_modified (SysBioChalmers/EnzymeConstrained_humanModels), a genome-scale metabolic model of Homo sapiens: 135 reactions and 127 genes.

reaction | equation | compartment | EC | gene rule | PMID
Gamma-Glutamyltransferase | H+ + leukotriene C4 => 5-L-gamma-glutamyl + LTD4 | extracellular | 2.3.2.2 | GGT5 or GGT1 or GGT7 | 6122208
HMR_1088 | CoA + H+ + N-acetyl-LTE4 <=> acetyl-CoA + leukotriene E4 | cytosol | 2.3.1.- | ZDHHC6 or HHAT or LPCAT2 or NAT14 or SH3GLB1 or ZDHHC8 or PNPLA3 or NAA10 or PORCN or PLA2G15 or ZDHHC2 or YKT6 or NAT9 or NAA40 or LPCAT3 or NAA50 or NAA60 or LPGAT1 or MBOAT7 or PLAAT2 or NAT10 or ZDHHC4 or ESCO1 or MBOAT2 or LIPT1 or LPCAT1 or ZDHHC7 or ZDHHC5 or ZDHHC1 or ZDHHC12 or ZDHHC3 or ZDHHC16 or ESCO2 or MBOAT1 or LCLAT1 or NAA20 or ZDHHC24 or ZDHHC14 or LPCAT4 or ZDHHC13 or ZDHHC20 or ZDHHC23 or ZDHHC17 or ZDHHC9 or ZDHHC11 or ZDHHC18 or NAA80 | 9870464, 9755286, 10833489, 9526099
HMR_1091 | CoA + H+ + N-acetyl-LTE4 <=> acetyl-CoA + leukotriene E4 | nucleus | 2.3.1.- | ZDHHC6 or HHAT or LPCAT2 or NAT14 or SH3GLB1 or ZDHHC8 or PNPLA3 or NAA10 or PORCN or PLA2G15 or ZDHHC2 or YKT6 or NAT9 or NAA40 or LPCAT3 or NAA50 or NAA60 or LPGAT1 or MBOAT7 or PLAAT2 or NAT10 or ZDHHC4 or ESCO1 or MBOAT2 or LIPT1 or LPCAT1 or ZDHHC7 or ZDHHC5 or ZDHHC1 or ZDHHC12 or ZDHHC3 or ZDHHC16 or ESCO2 or MBOAT1 or LCLAT1 or NAA20 or ZDHHC24 or ZDHHC14 or LPCAT4 or ZDHHC13 or ZDHHC20 or ZDHHC23 or ZDHHC17 or ZDHHC9 or ZDHHC11 or ZDHHC18 or NAA80 | 9870464, 9755286, 10833489, 9526099
HMR_1093 | 5,6-epoxytetraene + H2O + NADP+ <=> H+ + leukotriene A4 + NADPH + O2 | cytosol | 1.13.11.31, 1.13.11.34 | ALOX5 | 10224163, 9870464, 11323741
HMR_1080 | H2O + leukotriene A4 => leukotriene B4 | cytosol | 3.3.2.6, 3.4.11.6 | LTA4H or RNPEP | 6490615, 2995393
HMR_1100 | leukotriene B4 + NAD+ => 12-keto-LTB4 + H+ + NADH | cytosol | 1.1.1.184 | DHRS4 or CBR1 or CBR3 | 9862787, 11368003, 9799565
HMR_1119 | 12-keto-LTB4 + GSH <=> 12-oxo-c-LTB3 | cytosol | 2.5.1.18 | MGST1 or GSTP1 or MGST2 or GSTT2 or GSTZ1 or GSTT2B or GSTM1 or GSTM3 or MGST3 or PTGES or GSTO1 or GSTM4 or GSTA4 or GSTK1 or GSTM2 | 8244977
HMR_1123 | 10,11-dihydro-12R-hydroxy-LTC4 + NADP+ <=> 12-oxo-c-LTB3 + H+ + NADPH | cytosol | 1.1.1.184 | DHRS4 or CBR1 or CBR3 | 8244977
HMR_1228 | 12-keto-LTB4 + H+ + NADH => 10,11-dihydro-12-oxo-LTB4 + NAD+ | cytosol | 1.3.1.- | PTGR1 or HSD17B12 | 9862787, 8244977
HMR_1231 | 10,11-dihydro-12-oxo-LTB4 + H+ + NADPH => 10,11-dihydro-LTB4 + NADP+ | cytosol | 1.1.1.184 | DHRS4 or CBR1 or CBR3 | 9862787, 8244977
HMR_1263 | 10,11-dihydro-LTB4-CoA + AMP + PPi <=> 10,11-dihydro-LTB4 + ATP + CoA | cytosol | 6.2.1.3 | ACSL4 or ACSL3 or ACSL1 or ACSL5 | 9784915
Carbonyl Reductase (NADPH) | 10,11-dihydro-12-epi-LTB4 + NADP+ <=> 10,11-dihydro-12-oxo-LTB4 + H+ + NADPH | cytosol | 1.1.1.184 | DHRS4 or CBR1 or CBR3 | -
HMR_1098 | 13,14-dihydro-15-oxo-lipoxin A4 + NADP+ <=> 15-oxo-lipoxin A4 + H+ + NADPH | cytosol | 1.1.1.- | HSD3B7 or DHRS2 or HTATIP2 or RDH10 or CBR4 or CTBP1 or RDH13 or BDH2 or HSD11B1L or SDR16C5 or SDR42E1 or WWOX or AKR1C1 or ADH5 or AKR1B10 or HSD17B11 or HSD17B8 or RDH14 | 10837478
HMR_1101 | leukotriene B4 + NAD+ => 12-keto-LTB4 + H+ + NADH | mitochondria | 1.1.1.184 | DHRS4 or CBR1 or CBR3 | 9862787, 11368003, 9799565
HMR_1120 | 12-keto-LTB4 + GSH <=> 12-oxo-c-LTB3 | mitochondria | 2.5.1.18 | MGST1 or GSTP1 or MGST2 or GSTT2 or GSTZ1 or GSTT2B or GSTM1 or GSTM3 or MGST3 or PTGES or GSTO1 or GSTM4 or GSTA4 or GSTK1 or GSTM2 | 8244977
HMR_1124 | 10,11-dihydro-12R-hydroxy-LTC4 + NADP+ <=> 12-oxo-c-LTB3 + H+ + NADPH | mitochondria | 1.1.1.184 | DHRS4 or CBR1 or CBR3 | 8244977
HMR_1229 | 12-keto-LTB4 + H+ + NADH => 10,11-dihydro-12-oxo-LTB4 + NAD+ | mitochondria | 1.3.1.- | PTGR1 or HSD17B12 | 9862787, 8244977
HMR_1232 | 10,11-dihydro-12-oxo-LTB4 + H+ + NADPH => 10,11-dihydro-LTB4 + NADP+ | mitochondria | 1.1.1.184 | DHRS4 or CBR1 or CBR3 | 9862787, 8244977
HMR_1264 | 10,11-dihydro-LTB4-CoA + AMP + PPi <=> 10,11-dihydro-LTB4 + ATP + CoA | mitochondria | 6.2.1.3 | ACSL4 or ACSL3 or ACSL1 or ACSL5 | 9784915
HMR_1281 | 10,11-dihydro-12-epi-LTB4 + NADP+ <=> 10,11-dihydro-12-oxo-LTB4 + H+ + NADPH | mitochondria | 1.1.1.184 | DHRS4 or CBR1 or CBR3 | -
Carbonyl Reductase (NADPH) | leukotriene B4 + NADP+ => 12-keto-LTB4 + H+ + NADPH | mitochondria | 1.1.1.184 | DHRS4 or CBR1 or CBR3 | 7929234, 1326548
HMR_1103 | leukotriene B4 + NAD+ => 12-keto-LTB4 + H+ + NADH | endoplasmic reticulum | 1.1.1.184 | DHRS4 or CBR1 or CBR3 | 9862787, 11368003, 9799565
HMR_1121 | 12-keto-LTB4 + GSH <=> 12-oxo-c-LTB3 | endoplasmic reticulum | 2.5.1.18 | MGST1 or GSTP1 or MGST2 or GSTT2 or GSTZ1 or GSTT2B or GSTM1 or GSTM3 or MGST3 or PTGES or GSTO1 or GSTM4 or GSTA4 or GSTK1 or GSTM2 | 8244977
HMR_1105 | leukotriene B4 + NADP+ => 12-keto-LTB4 + H+ + NADPH | peroxisome | 1.1.1.184 | DHRS4 or CBR1 or CBR3 | 7929234, 1326548
HMR_1122 | 12-keto-LTB4 + GSH <=> 12-oxo-c-LTB3 | peroxisome | 2.5.1.18 | MGST1 or GSTP1 or MGST2 or GSTT2 or GSTZ1 or GSTT2B or GSTM1 or GSTM3 or MGST3 or PTGES or GSTO1 or GSTM4 or GSTA4 or GSTK1 or GSTM2 | 8244977
HMR_1125 | 10,11-dihydro-12R-hydroxy-LTC4 + NADP+ <=> 12-oxo-c-LTB3 + H+ + NADPH | peroxisome | 1.1.1.184 | DHRS4 or CBR1 or CBR3 | 8244977
HMR_1230 | 12-keto-LTB4 + H+ + NADH => 10,11-dihydro-12-oxo-LTB4 + NAD+ | peroxisome | 1.3.1.- | PTGR1 or HSD17B12 | 9862787, 8244977
HMR_1233 | 10,11-dihydro-12-oxo-LTB4 + H+ + NADPH => 10,11-dihydro-LTB4 + NADP+ | peroxisome | 1.1.1.184 | DHRS4 or CBR1 or CBR3 | 9862787, 8244977
HMR_1266 | 10,11-dihydro-LTB4-CoA + AMP + PPi <=> 10,11-dihydro-LTB4 + ATP + CoA | peroxisome | 6.2.1.3 | ACSL4 or ACSL3 or ACSL1 or ACSL5 | 9784915
HMR_1282 | 10,11-dihydro-12-epi-LTB4 + NADP+ <=> 10,11-dihydro-12-oxo-LTB4 + H+ + NADPH | peroxisome | 1.1.1.184 | DHRS4 or CBR1 or CBR3 | -
HMR_1106 | leukotriene B4 + NAD+ => 12-keto-LTB4 + H+ + NADH | peroxisome | 1.1.1.184 | DHRS4 or CBR1 or CBR3 | 9862787, 11368003, 9799565
HMR_1116 | 12-oxo-10,11-dihydro-20-COOH-LTB4 + NADP+ <=> 12-oxo-20-carboxy-LTB4 + H+ + NADPH | cytosol | 1.1.1.184 | DHRS4 or CBR1 or CBR3 | 8244977, 9862787
HMR_1117 | 12-oxo-10,11-dihydro-20-COOH-LTB4 + NADP+ <=> 12-oxo-20-carboxy-LTB4 + H+ + NADPH | endoplasmic reticulum | 1.1.1.184 | DHRS4 or CBR1 or CBR3 | 8244977, 9862787
Alcohol Dehydrogenase | 20-OH-LTB4 + NAD+ <=> 20-oxo-LTB4 + H+ + NADH | cytosol | 1.1.1.1 | ADH5 | 9862787, 11368003, 9799565
HMR_1132 | 20-COOH-LTB4 + 2 H+ + NADH <=> 20-oxo-LTB4 + H2O + NAD+ | cytosol | 1.2.1.3 | ALDH3A2 or ALDH2 or ALDH1B1 or ALDH9A1 or ALDH7A1 | 9799565, 9862787, 11368003
HMR_1130 | 20-OH-LTB4 + NAD+ <=> 20-oxo-LTB4 + H+ + NADH | mitochondria | 1.1.1.1 | ADH5 | 9862787, 11368003, 9799565
HMR_1133 | 20-COOH-LTB4 + 2 H+ + NADH <=> 20-oxo-LTB4 + H2O + NAD+ | mitochondria | 1.2.1.3 | ALDH3A2 or ALDH2 or ALDH1B1 or ALDH9A1 or ALDH7A1 | 9799565, 9862787, 11368003
HMR_1131 | 20-OH-LTB4 + NAD+ <=> 20-oxo-LTB4 + H+ + NADH | endoplasmic reticulum | 1.1.1.1 | ADH5 | 9862787, 11368003, 9799565
HMR_1134 | 20-COOH-LTB4 + 2 H+ + NADH <=> 20-oxo-LTB4 + H2O + NAD+ | endoplasmic reticulum | 1.2.1.3 | ALDH3A2 or ALDH2 or ALDH1B1 or ALDH9A1 or ALDH7A1 | 9799565, 9862787, 11368003
HMR_1146 | 5-oxo-6-trans-LTB4 + H+ + NADPH <=> 6-trans-LTB4 + NADP+ | cytosol | 1.1.1.184 | DHRS4 or CBR1 or CBR3 | 9694844
HMR_1147 | 5-oxo-6-trans-LTB4 + H+ + NADPH <=> 6-trans-LTB4 + NADP+ | mitochondria | 1.1.1.184 | DHRS4 or CBR1 or CBR3 | 9694844
HMR_1148 | 5-oxo-6-trans-LTB4 + H+ + NADPH <=> 6-trans-LTB4 + NADP+ | peroxisome | 1.1.1.184 | DHRS4 or CBR1 or CBR3 | 9694844
HMR_1149 | 5-oxo-6-trans-LTB4 + H+ + NADPH <=> 6,7-dihydro-5-oxo-LTB4 + NADP+ | cytosol | - | CYP2E1 or CYP1B1 or CYP1A1 or CYP2U1 or CYP2S1 or CYP3A7-CYP3A51P | -
HMR_1153 | 6,7-dihydro-5-oxo-LTB4 + H+ + NADPH <=> 6,7-dihydro-LTB4 + NADP+ | cytosol | 1.14.14.1 | CYP2E1 or CYP1B1 or CYP1A1 or CYP2U1 or CYP2S1 or CYP3A7-CYP3A51P | 9694844
HMR_1157 | 5-oxo-12(R)-hydroxy-eicosa-(8E,10E,14Z)-trienoyl-CoA + AMP + PPi <=> 6,7-dihydro-5-oxo-LTB4 + ATP + CoA | cytosol | 6.2.1.3 | ACSL4 or ACSL3 or ACSL1 or ACSL5 | 9784915
HMR_1150 | 5-oxo-6-trans-LTB4 + H+ + NADPH <=> 6,7-dihydro-5-oxo-LTB4 + NADP+ | mitochondria | - | CYP2E1 or CYP1B1 or CYP1A1 or CYP2U1 or CYP2S1 or CYP3A7-CYP3A51P | -
HMR_1154 | 6,7-dihydro-5-oxo-LTB4 + H+ + NADPH <=> 6,7-dihydro-LTB4 + NADP+ | mitochondria | 1.14.14.1 | CYP2E1 or CYP1B1 or CYP1A1 or CYP2U1 or CYP2S1 or CYP3A7-CYP3A51P | 9694844
HMR_1158 | 5-oxo-12(R)-hydroxy-eicosa-(8E,10E,14Z)-trienoyl-CoA + AMP + PPi <=> 6,7-dihydro-5-oxo-LTB4 + ATP + CoA | mitochondria | 6.2.1.3 | ACSL4 or ACSL3 or ACSL1 or ACSL5 | 9784915
HMR_1151 | 5-oxo-6-trans-LTB4 + H+ + NADPH <=> 6,7-dihydro-5-oxo-LTB4 + NADP+ | endoplasmic reticulum | - | CYP2E1 or CYP1B1 or CYP1A1 or CYP2U1 or CYP2S1 or CYP3A7-CYP3A51P | -
HMR_1155 | 6,7-dihydro-5-oxo-LTB4 + H+ + NADPH <=> 6,7-dihydro-LTB4 + NADP+ | endoplasmic reticulum | 1.14.14.1 | CYP2E1 or CYP1B1 or CYP1A1 or CYP2U1 or CYP2S1 or CYP3A7-CYP3A51P | 9694844
HMR_1159 | 5-oxo-12(R)-hydroxy-eicosa-(8E,10E,14Z)-trienoyl-CoA + AMP + PPi <=> 6,7-dihydro-5-oxo-LTB4 + ATP + CoA | endoplasmic reticulum | 6.2.1.3 | ACSL4 or ACSL3 or ACSL1 or ACSL5 | 9784915
HMR_1152 | 5-oxo-6-trans-LTB4 + H+ + NADPH <=> 6,7-dihydro-5-oxo-LTB4 + NADP+ | peroxisome | - | CYP2E1 or CYP1B1 or CYP1A1 or CYP2U1 or CYP2S1 or CYP3A7-CYP3A51P | -
HMR_1156 | 6,7-dihydro-5-oxo-LTB4 + H+ + NADPH <=> 6,7-dihydro-LTB4 + NADP+ | peroxisome | 1.14.14.1 | CYP2E1 or CYP1B1 or CYP1A1 or CYP2U1 or CYP2S1 or CYP3A7-CYP3A51P | 9694844
HMR_1160 | 5-oxo-12(R)-hydroxy-eicosa-(8E,10E,14Z)-trienoyl-CoA + AMP + PPi <=> 6,7-dihydro-5-oxo-LTB4 + ATP + CoA | peroxisome | 6.2.1.3 | ACSL4 or ACSL3 or ACSL1 or ACSL5 | 9784915
HMR_1161 | 5-oxo-12(R)-hydroxy-eicosa-(8E,10E,14Z)-trienoyl-CoA + O2 => 5-oxo-12(R)-hydroxy-eicosa-(2E,8E,10E,14Z)-tetraenoyl-CoA + H2O2 | mitochondria | 1.3.3.6 | ACOX3 or ACOX1 | 7649996
HMR_1163 | 5-oxo-12(R)-hydroxy-eicosa-(2E,8E,10E,14Z)-tetraenoyl-CoA + H2O => 3(S),12(R)-dihydroxy-5-oxo-eicosa-(8E,10E,14Z)-trienoyl-CoA | mitochondria | 4.2.1.17 | HADHA and EHHADH and ECHS1 | 7649996
HMR_1165 | 3(S),12(R)-dihydroxy-5-oxo-eicosa-(8E,10E,14Z)-trienoyl-CoA + NAD+ => 3,5-dioxo-12(R)-hydroxy-eicosa-(8E,10E,14Z)-trienoyl-CoA + H+ + NADH | mitochondria | 1.1.1.35, 1.1.1.211 | HSD17B10 and HADHA and HADH | 7649996
HMR_1167 | 3,5-dioxo-12(R)-hydroxy-eicosa-(8E,10E,14Z)-trienoyl-CoA + CoA => 3-oxo-10(R)-hydroxy-octadeca-(6E,8E,12Z)-trienoyl-CoA + acetyl-CoA | mitochondria | 2.3.1.16, 1.1.1.211 | HADHA and HADHB and ACAA2 | 7649996
HMR_1170 | 3-oxo-10(R)-hydroxy-octadeca-(6E,8E,12Z)-trienoyl-CoA + H2O => 3-oxo-10(R)-hydroxy-octadeca-(6E,8E,12Z)-trienoate + CoA + H+ | mitochondria | 3.1.2.2 | ACOT7 or ACOT2 or ACOT4 | 11673457
HMR_1162 | 5-oxo-12(R)-hydroxy-eicosa-(8E,10E,14Z)-trienoyl-CoA + O2 => 5-oxo-12(R)-hydroxy-eicosa-(2E,8E,10E,14Z)-tetraenoyl-CoA + H2O2 | peroxisome | 1.3.3.6 | ACOX3 or ACOX1 | 7649996
HMR_1164 | 5-oxo-12(R)-hydroxy-eicosa-(2E,8E,10E,14Z)-tetraenoyl-CoA + H2O => 3(S),12(R)-dihydroxy-5-oxo-eicosa-(8E,10E,14Z)-trienoyl-CoA | peroxisome | 4.2.1.17 | HADHA and EHHADH and ECI1 and ECI2 | 7649996
HMR_1166 | 3(S),12(R)-dihydroxy-5-oxo-eicosa-(8E,10E,14Z)-trienoyl-CoA + NAD+ => 3,5-dioxo-12(R)-hydroxy-eicosa-(8E,10E,14Z)-trienoyl-CoA + H+ + NADH | peroxisome | 1.1.1.35, 1.1.1.211 | ACAA1 and EHHADH and HSD17B4 | 7649996
HMR_1168 | 3,5-dioxo-12(R)-hydroxy-eicosa-(8E,10E,14Z)-trienoyl-CoA + CoA => 3-oxo-10(R)-hydroxy-octadeca-(6E,8E,12Z)-trienoyl-CoA + acetyl-CoA | peroxisome | 2.3.1.16 | ACAA1 and MYO5B | 7649996
HMR_1171 | 3-oxo-10(R)-hydroxy-octadeca-(6E,8E,12Z)-trienoyl-CoA + H2O => 3-oxo-10(R)-hydroxy-octadeca-(6E,8E,12Z)-trienoate + CoA + H+ | peroxisome | 3.1.2.2 | ACOT7 or ACOT2 or ACOT4 | 11673457
HMR_1186 | 5-oxo-(6E)-12-epi-LTB4 <=> 5-oxo-12-HETE | cytosol | - | - | 1326548, 7929234
HMR_1190 | 5-oxo-(6E)-12-epi-LTB4 + H+ + NADPH <=> 6-trans-12-epi-LTB4 + NADP+ | cytosol | 1.1.1.184 | DHRS4 or CBR1 or CBR3 | 9694844
HMR_1191 | 5-oxo-(6E)-12-epi-LTB4 + H+ + NADPH <=> 6-trans-12-epi-LTB4 + NADP+ | mitochondria | 1.1.1.184 | DHRS4 or CBR1 or CBR3 | 9694844
HMR_1192 | 5-oxo-(6E)-12-epi-LTB4 + H+ + NADPH <=> 6-trans-12-epi-LTB4 + NADP+ | peroxisome | 1.1.1.184 | DHRS4 or CBR1 or CBR3 | 9694844
HMR_1193 | 5-oxo-(6E)-12-epi-LTB4 + H+ + NADPH <=> 6,7-dihydro-5-oxo-12-epi-LTB4 + NADP+ | cytosol | 1.14.14.1 | CYP2E1 or CYP1B1 or CYP1A1 or CYP2U1 or CYP2S1 or CYP3A7-CYP3A51P | 9694844
HMR_1200 | 5-oxo-12(S)-hydroxy-eicosa-(8E,10E,14Z)-trienoyl-CoA + AMP + PPi <=> 6,7-dihydro-5-oxo-12-epi-LTB4 + ATP + CoA | cytosol | 6.2.1.3 | ACSL4 or ACSL3 or ACSL1 or ACSL5 | 9784915
HMR_1194 | 5-oxo-(6E)-12-epi-LTB4 + H+ + NADPH <=> 6,7-dihydro-5-oxo-12-epi-LTB4 + NADP+ | mitochondria | 1.14.14.1 | CYP2E1 or CYP1B1 or CYP1A1 or CYP2U1 or CYP2S1 or CYP3A7-CYP3A51P | 9694844
HMR_1201 | 5-oxo-12(S)-hydroxy-eicosa-(8E,10E,14Z)-trienoyl-CoA + AMP + PPi <=> 6,7-dihydro-5-oxo-12-epi-LTB4 + ATP + CoA | mitochondria | 6.2.1.3 | ACSL4 or ACSL3 or ACSL1 or ACSL5 | 9784915
HMR_1195 | 5-oxo-(6E)-12-epi-LTB4 + H+ + NADPH <=> 6,7-dihydro-5-oxo-12-epi-LTB4 + NADP+ | endoplasmic reticulum | 1.14.14.1 | CYP2E1 or CYP1B1 or CYP1A1 or CYP2U1 or CYP2S1 or CYP3A7-CYP3A51P | 9694844
HMR_1202 | 5-oxo-12(S)-hydroxy-eicosa-(8E,10E,14Z)-trienoyl-CoA + AMP + PPi <=> 6,7-dihydro-5-oxo-12-epi-LTB4 + ATP + CoA | endoplasmic reticulum | 6.2.1.3 | ACSL4 or ACSL3 or ACSL1 or ACSL5 | 9784915
HMR_1196 | 5-oxo-(6E)-12-epi-LTB4 + H+ + NADPH <=> 6,7-dihydro-5-oxo-12-epi-LTB4 + NADP+ | peroxisome | 1.14.14.1 | CYP2E1 or CYP1B1 or CYP1A1 or CYP2U1 or CYP2S1 or CYP3A7-CYP3A51P | 9694844
HMR_1203 | 5-oxo-12(S)-hydroxy-eicosa-(8E,10E,14Z)-trienoyl-CoA + AMP + PPi <=> 6,7-dihydro-5-oxo-12-epi-LTB4 + ATP + CoA | peroxisome | 6.2.1.3 | ACSL4 or ACSL3 or ACSL1 or ACSL5 | 9784915
HMR_1204 | 5-oxo-12(S)-hydroxy-eicosa-(8E,10E,14Z)-trienoyl-CoA + O2 => 5-oxo-12(S)-hydroxy-eicosa-(2E,8E,10E,14Z)-tetraenoyl-CoA + H2O2 | mitochondria | 1.3.3.6 | ACOX3 or ACOX1 | 7649996
HMR_1206 | 5-oxo-12(S)-hydroxy-eicosa-(2E,8E,10E,14Z)-tetraenoyl-CoA + H2O => 3(S),12(S)-dihydroxy-5-oxo-eicosa-(8E,10E,14Z)-trienoyl-CoA | mitochondria | 4.2.1.17 | HADHA and EHHADH and ECHS1 | 7649996
HMR_1208 | 3(S),12(S)-dihydroxy-5-oxo-eicosa-(8E,10E,14Z)-trienoyl-CoA + NAD+ => 3,5-dioxo-12(S)-hydroxy-eicosa-(8E,10E,14Z)-trienoyl-CoA + H+ + NADH | mitochondria | 1.1.1.35, 1.1.1.211 | HSD17B10 and HADHA and HADH | 7649996
HMR_1210 | 3,5-dioxo-12(S)-hydroxy-eicosa-(8E,10E,14Z)-trienoyl-CoA + CoA => 3-oxo-10(S)-hydroxy-octadeca-(6E,8E,12Z)-trienoyl-CoA + acetyl-CoA | mitochondria | 2.3.1.16, 1.1.1.211 | HADHA and HADHB and ACAA2 | 7649996
HMR_1212 | 3-oxo-10(S)-hydroxy-octadeca-(6E,8E,12Z)-trienoyl-CoA + H2O => 3-oxo-10(S)-hydroxy-octadeca-(6E,8E,12Z)-trienoate + CoA + H+ | mitochondria | 3.1.2.2 | ACOT7 or ACOT2 or ACOT4 | 11673457
HMR_1205 | 5-oxo-12(S)-hydroxy-eicosa-(8E,10E,14Z)-trienoyl-CoA + O2 => 5-oxo-12(S)-hydroxy-eicosa-(2E,8E,10E,14Z)-tetraenoyl-CoA + H2O2 | peroxisome | 1.3.3.6 | ACOX3 or ACOX1 | 7649996
HMR_1207 | 5-oxo-12(S)-hydroxy-eicosa-(2E,8E,10E,14Z)-tetraenoyl-CoA + H2O => 3(S),12(S)-dihydroxy-5-oxo-eicosa-(8E,10E,14Z)-trienoyl-CoA | peroxisome | 4.2.1.17 | HADHA and EHHADH and ECI1 and ECI2 | 7649996
HMR_1209 | 3(S),12(S)-dihydroxy-5-oxo-eicosa-(8E,10E,14Z)-trienoyl-CoA + NAD+ => 3,5-dioxo-12(S)-hydroxy-eicosa-(8E,10E,14Z)-trienoyl-CoA + H+ + NADH | peroxisome | 1.1.1.35, 1.1.1.211 | ACAA1 and EHHADH and HSD17B4 | 7649996
HMR_1211 | 3,5-dioxo-12(S)-hydroxy-eicosa-(8E,10E,14Z)-trienoyl-CoA + CoA => 3-oxo-10(S)-hydroxy-octadeca-(6E,8E,12Z)-trienoyl-CoA + acetyl-CoA | peroxisome | 2.3.1.16 | ACAA1 and MYO5B | 7649996
HMR_1213 | 3-oxo-10(S)-hydroxy-octadeca-(6E,8E,12Z)-trienoyl-CoA + H2O => 3-oxo-10(S)-hydroxy-octadeca-(6E,8E,12Z)-trienoate + CoA + H+ | peroxisome | 3.1.2.2 | ACOT7 or ACOT2 or ACOT4 | 11673457
HMR_1236 | 20-OH-10,11-dihydro-LTB4 + H+ + NADPH + O2 => 10,11-dihydro-20-dihydroxy-LTB4 + H2O + NADP+ | cytosol | 1.14.13.30 | CYP4F11 | 9862787, 8244977
HMR_1238 | 10,11-dihydro-20-dihydroxy-LTB4 + H+ + NADPH + O2 => 10,11-dihydro-20-trihydroxy-LTB4 + H2O + NADP+ | cytosol | 1.14.13.30 | CYP4F11 | 9862787, 8244977
HMR_1241 | 10,11-dihydro-20-trihydroxy-LTB4 <=> 20-COOH-10,11-dihydro-LTB4 + H+ + H2O | cytosol | - | - | -
HMR_1244 | 20-COOH-10,11-dihydro-LTB4 + NADP+ => 20-COOH-LTB4 + H+ + NADPH | cytosol | 1.1.1.184 | DHRS4 or CBR1 or CBR3 | 9862787, 8847485
HMR_1248 | 20-COOH-LTB4 + ATP + CoA <=> 20-CoA-20-oxo-LTB4 + AMP + PPi | cytosol | 6.2.1.3 | ACSL4 or ACSL3 or ACSL1 or ACSL5 | 9784915
HMR_1245 | 20-COOH-10,11-dihydro-LTB4 + NADP+ => 20-COOH-LTB4 + H+ + NADPH | mitochondria | 1.1.1.184 | DHRS4 or CBR1 or CBR3 | 9862787, 8847485
HMR_1249 | 20-COOH-LTB4 + ATP + CoA <=> 20-CoA-20-oxo-LTB4 + AMP + PPi | mitochondria | 6.2.1.3 | ACSL4 or ACSL3 or ACSL1 or ACSL5 | 9784915
HMR_1253 | 20-CoA-20-oxo-LTB4 + O2 => (18E)-20-oxo-20-CoA-LTB4 + H2O2 | mitochondria | 1.3.3.6 | ACOX3 or ACOX1 | 12054595
HMR_1255 | (18E)-20-oxo-20-CoA-LTB4 + H2O => 20-CoA-20-oxo-18r-hydroxy-LTB4 | mitochondria | 4.2.1.17 | HADHA and EHHADH and ECHS1 | 12054595
HMR_1257 | 20-CoA-20-oxo-18r-hydroxy-LTB4 + NAD+ => 18,20-dioxo-20-CoA-LTB4 + H+ + NADH | mitochondria | 1.1.1.35, 1.1.1.211 | HSD17B10 and HADHA and HADH | 12054595
HMR_1259 | 18,20-dioxo-20-CoA-LTB4 + CoA => 18-CoA-18-oxo-dinor-LTB4 + acetyl-CoA | mitochondria | 2.3.1.16, 1.1.1.211 | HADHA and HADHB and ACAA2 | 12054595
HMR_1261 | 18-CoA-18-oxo-dinor-LTB4 + H2O => CoA + H+ + omega-carboxy-trinor-LTB4 | mitochondria | 3.1.2.2 | ACOT7 or ACOT2 or ACOT4 | 11673457
HMR_1246 | 20-COOH-10,11-dihydro-LTB4 + NADP+ => 20-COOH-LTB4 + H+ + NADPH | peroxisome | 1.1.1.184 | DHRS4 or CBR1 or CBR3 | 9862787, 8847485
HMR_1251 | 20-COOH-LTB4 + ATP + CoA <=> 20-CoA-20-oxo-LTB4 + AMP + PPi | peroxisome | 6.2.1.3 | ACSL4 or ACSL3 or ACSL1 or ACSL5 | 9784915
HMR_1254 | 20-CoA-20-oxo-LTB4 + O2 => (18E)-20-oxo-20-CoA-LTB4 + H2O2 | peroxisome | 1.3.3.6 | ACOX3 or ACOX1 | 12054595
HMR_1256 | (18E)-20-oxo-20-CoA-LTB4 + H2O => 20-CoA-20-oxo-18r-hydroxy-LTB4 | peroxisome | 4.2.1.17 | HADHA and EHHADH and ECI1 and ECI2 | 12054595
HMR_1258 | 20-CoA-20-oxo-18r-hydroxy-LTB4 + NAD+ => 18,20-dioxo-20-CoA-LTB4 + H+ + NADH | peroxisome | 1.1.1.35, 1.1.1.211 | ACAA1 and EHHADH and HSD17B4 | 12054595
HMR_1260 | 18,20-dioxo-20-CoA-LTB4 + CoA => 18-CoA-18-oxo-dinor-LTB4 + acetyl-CoA | peroxisome | 2.3.1.16 | ACAA1 and MYO5B | 12054595
HMR_1262 | 18-CoA-18-oxo-dinor-LTB4 + H2O => CoA + H+ + omega-carboxy-trinor-LTB4 | peroxisome | 3.1.2.2 | ACOT7 or ACOT2 or ACOT4 | 11673457
HMR_1250 | 20-COOH-LTB4 + ATP + CoA <=> 20-CoA-20-oxo-LTB4 + AMP + PPi | endoplasmic reticulum | 6.2.1.3 | ACSL4 or ACSL3 or ACSL1 or ACSL5 | 9784915
HMR_1265 | 10,11-dihydro-LTB4-CoA + AMP + PPi <=> 10,11-dihydro-LTB4 + ATP + CoA | endoplasmic reticulum | 6.2.1.3 | ACSL4 or ACSL3 or ACSL1 or ACSL5 | 9784915
HMR_1270 | 10,11-dihydro-LTB4-CoA + O2 => 5(S),12(R)-dihydroxy-eicosa-2,8-trans-6,14-cis-tetraenoyl-CoA + H2O2 | mitochondria | 1.3.3.6 | ACOX3 or ACOX1 | 11368003, 9862787
HMR_1272 | 5(S),12(R)-dihydroxy-eicosa-2,8-trans-6,14-cis-tetraenoyl-CoA + H2O => 3(S),5(S),12(R)-trihydroxy-eicosa-8-trans-6,14-cis-trienoyl-CoA | mitochondria | 4.2.1.17 | HADHA and EHHADH and ECHS1 | 11368003, 9862787
HMR_1274 | 3(S),5(S),12(R)-trihydroxy-eicosa-8-trans-6,14-cis-trienoyl-CoA + NAD+ => 3-oxo-5(S),12(R)-dihydroxy-eicosa-8-trans-6,14-cis-trienoyl-CoA + H+ + NADH | mitochondria | 1.1.1.35, 1.1.1.211 | HSD17B10 and HADHA and HADH | 11368003, 9862787
HMR_1276 | 3-oxo-5(S),12(R)-dihydroxy-eicosa-8-trans-6,14-cis-trienoyl-CoA + CoA => 3(S),10(R)-OH-octadeca-6-trans-4,12-cis-trienoyl-CoA + acetyl-CoA | mitochondria | 2.3.1.16, 1.1.1.211 | HADHA and HADHB and ACAA2 | 9862787, 11368003
HMR_1278 | 3(S),10(R)-OH-octadeca-6-trans-4,12-cis-trienoyl-CoA + H2O => 3(S),10(R)-OH-octadeca-6-trans-4,12-cis-trienoate + CoA + H+ | mitochondria | 3.1.2.2 | ACOT7 or ACOT2 or ACOT4 | 11673457
HMR_1271 | 10,11-dihydro-LTB4-CoA + O2 => 5(S),12(R)-dihydroxy-eicosa-2,8-trans-6,14-cis-tetraenoyl-CoA + H2O2 | peroxisome | 1.3.3.6 | ACOX3 or ACOX1 | 11368003, 9862787
HMR_1273 | 5(S),12(R)-dihydroxy-eicosa-2,8-trans-6,14-cis-tetraenoyl-CoA + H2O => 3(S),5(S),12(R)-trihydroxy-eicosa-8-trans-6,14-cis-trienoyl-CoA | peroxisome | 4.2.1.17 | HADHA and EHHADH and ECI1 and ECI2 | 11368003, 9862787
HMR_1275 | 3(S),5(S),12(R)-trihydroxy-eicosa-8-trans-6,14-cis-trienoyl-CoA + NAD+ => 3-oxo-5(S),12(R)-dihydroxy-eicosa-8-trans-6,14-cis-trienoyl-CoA + H+ + NADH | peroxisome | 1.1.1.35, 1.1.1.211 | ACAA1 and EHHADH and HSD17B4 | 11368003, 9862787
HMR_1277 | 3-oxo-5(S),12(R)-dihydroxy-eicosa-8-trans-6,14-cis-trienoyl-CoA + CoA => 3(S),10(R)-OH-octadeca-6-trans-4,12-cis-trienoyl-CoA + acetyl-CoA | peroxisome | 2.3.1.16 | ACAA1 and MYO5B | 9862787, 11368003
HMR_1279 | 3(S),10(R)-OH-octadeca-6-trans-4,12-cis-trienoyl-CoA + H2O => 3(S),10(R)-OH-octadeca-6-trans-4,12-cis-trienoate + CoA + H+ | peroxisome | 3.1.2.2 | ACOT7 or ACOT2 or ACOT4 | 11673457
HMR_1287 | H+ + leukotriene E4 + NADPH + O2 => 20-hydroxy-LTE4 + H2O + NADP+ | peroxisome | 1.14.13.34 | - | 12054595
HMR_1288 | 20-hydroxy-LTE4 + NAD+ => 20-oxo-LTE4 + H+ + NADH | peroxisome | 1.1.1.1 | ADH5 | 12054595
HMR_1289 | 20-oxo-LTE4 + H2O + NAD+ => 20-COOH-LTE4 + 2 H+ + NADH | peroxisome | 1.2.1.3 | ALDH3A2 or ALDH2 or ALDH1B1 or ALDH9A1 or ALDH7A1 | 12054595
HMR_1290 | 20-COOH-LTE4-CoA + AMP + PPi <=> 20-COOH-LTE4 + ATP + CoA | peroxisome | 6.2.1.3 | ACSL4 or ACSL3 or ACSL1 or ACSL5 | 9784915
HMR_1291 | 20-COOH-LTE4-CoA + O2 => (18E)-20-oxo-20-CoA-LTE4 + H2O2 | peroxisome | 1.3.3.6 | ACOX3 or ACOX1 | 12054595
HMR_1292 | (18E)-20-oxo-20-CoA-LTE4 + H2O => 18(R)-hydroxy-20-oxo-20-CoA-LTE4 | peroxisome | 4.2.1.17 | HADHA and EHHADH and ECI1 and ECI2 | 12054595
HMR_1293 | 18(R)-hydroxy-20-oxo-20-CoA-LTE4 + NAD+ => 20-COOH-18-oxo-LTE4-CoA + H+ + NADH | peroxisome | 1.1.1.35, 1.1.1.211 | ACAA1 and EHHADH and HSD17B4 | 12054595
HMR_1294 | 20-COOH-18-oxo-LTE4-CoA + CoA => acetyl-CoA + omega-COOH-dinor-LTE4-CoA | peroxisome | 2.3.1.16 | ACAA1 and MYO5B | 12054595
HMR_1295 | 18-COOH-LTE4 + CoA + H+ <=> H2O + omega-COOH-dinor-LTE4-CoA | peroxisome | 3.1.2.2 | ACOT7 or ACOT2 or ACOT4 | 11673457
HMR_1296 | O2 + omega-COOH-dinor-LTE4-CoA => 18-COOH-(16E)-dinor-LTE5-CoA + 7 H+ | peroxisome | 1.3.3.6 | ACOX3 or ACOX1 | 12054595
HMR_1297 | 18-COOH-(15E)-dinor-LTE4-CoA + NADP+ <=> 18-COOH-(16E)-dinor-LTE5-CoA + H+ + NADPH | peroxisome | 1.3.1.34 | DECR1 or DECR2 | 12054595
HMR_1298 | 16e-18-oxo-18-CoA-dinor-LTE4 <=> 18-COOH-(15E)-dinor-LTE4-CoA | peroxisome | 5.3.3.8 | HADHA and EHHADH and ECI1 and ECI2 | 12054595
HMR_1299 | 16e-18-oxo-18-CoA-dinor-LTE4 + H2O => 16(S)-hydroxy-18-oxo-18-CoA-LTE4 | peroxisome | 4.2.1.17 | HADHA and EHHADH and ECI1 and ECI2 | 12054595
HMR_1300 | 16(S)-hydroxy-18-oxo-18-CoA-LTE4 + NAD+ => 16,18-oxo-18-CoA-dinor-LTE4 + H+ + NADH | peroxisome | 1.1.1.35, 1.1.1.211 | ACAA1 and EHHADH and HSD17B4 | 12054595
HMR_1301 | 16e-18-oxo-18-CoA-dinor-LTE4 + CoA => acetyl-CoA + 5 H+ + omega-COOH-tetranor-LTE3-CoA | peroxisome | 2.3.1.16 | ACAA1 and MYO5B | -
HMR_1303 | 5 H+ + O2 + omega-COOH-tetranor-LTE3-CoA => (13E)-tetranor-16-oxo-16-CoA-LTE4 + H2O2 | peroxisome | 1.3.3.6 | ACOX3 or ACOX1 | -
HMR_1304 | (13E)-tetranor-16-oxo-16-CoA-LTE4 + H2O => (13E)-tetranor-16-carboxy-LTE4 + CoA + H+ | peroxisome | 3.1.2.2 | ACOT7 or ACOT2 or ACOT4 | 11673457
HMR_4796 | H2O + leukotriene C4 => glutamate + LTD4 | cytosol | 2.3.2.2 | GGT5 or GGT1 or GGT7 or GGTLC3 | 1968061

Genes: LTA4H, RNPEP, GGT5, GGT1, GGT7, ZDHHC6, HHAT, LPCAT2, NAT14, SH3GLB1, ZDHHC8, PNPLA3, NAA10, PORCN, PLA2G15, ZDHHC2, YKT6, NAT9, NAA40, LPCAT3, NAA50, NAA60, LPGAT1, MBOAT7, PLAAT2, NAT10, ZDHHC4, ESCO1, MBOAT2, LIPT1, LPCAT1, ZDHHC7, ZDHHC5, ZDHHC1, ZDHHC12, ZDHHC3, ZDHHC16, ESCO2, MBOAT1, LCLAT1, NAA20, ZDHHC24, ZDHHC14, LPCAT4, ZDHHC13, ZDHHC20, ZDHHC23, ZDHHC17, ZDHHC9, ZDHHC11, ZDHHC18, NAA80, ALOX5, HSD3B7, DHRS2, HTATIP2, RDH10, CBR4, CTBP1, RDH13, BDH2, HSD11B1L, SDR16C5, SDR42E1, WWOX, AKR1C1, ADH5, AKR1B10, HSD17B11, HSD17B8, RDH14, DHRS4, CBR1, CBR3, MGST1, GSTP1, MGST2, GSTT2, GSTZ1, GSTT2B, GSTM1, GSTM3, MGST3, PTGES, GSTO1, GSTM4, GSTA4, GSTK1, GSTM2, ALDH3A2, ALDH2, ALDH1B1, ALDH9A1, ALDH7A1, CYP2E1, CYP1B1, CYP1A1, CYP2U1, CYP2S1, CYP3A7-CYP3A51P, ACSL4, ACSL3, ACSL1, ACSL5, ACOX3, ACOX1, HADHA, EHHADH, ECHS1, ECI1, ECI2, HSD17B10, HADH, ACAA1, HSD17B4, HADHB, ACAA2, MYO5B, ACOT7, ACOT2, ACOT4, PTGR1, HSD17B12, CYP4F11, DECR1, DECR2, GGTLC3

Subsystem: Leukotriene metabolism